Phenylalanine, tyrosine and tryptophan biosynthesis in Vibrio fluvialis
Subsystem of KBase model GCF_001558415.1, a genome-scale metabolic model of Vibrio fluvialis. It holds 19 reactions and 22 genes.
The model file names no subsystems; reactions are grouped by the subsystem or pathway that their identifiers have in BiGG, VMH, KEGG or MetaCyc, so a group may be only a fragment of its pathway.

reaction | equation | compartment | EC | gene rule | PMID
ATP:shikimate 3-phosphotransferase | ATP + Shikimate <-> ADP + H+ + 3-phosphoshikimate | cytosol | 2.7.1.71 | AL536_RS21835 | -
Phosphoenolpyruvate:3-phosphoshikimate 5-O-(1-carboxyvinyl)-transferase | Phosphoenolpyruvate + 3-phosphoshikimate <-> Phosphate + 5-O--1-Carboxyvinyl-3-phosphoshikimate | cytosol | 2.5.1.19 | AL536_RS12075 | -
5-O-(1-Carboxyvinyl)-3-phosphoshikimate phosphate-lyase (chorismate-forming) | 5-O--1-Carboxyvinyl-3-phosphoshikimate -> Phosphate + Chorismate | cytosol | 4.2.3.5 | AL536_RS09890 | -
Chorismate pyruvate-lyase (amino-accepting) | L-Glutamine + Chorismate -> Pyruvate + L-Glutamate + H+ + Anthranilate | cytosol | 4.1.3.27 | AL536_RS14805 and AL536_RS14800 | -
N-(5-Phospho-D-ribosyl)anthranilate:pyrophosphate phosphoribosyl-transferase | Anthranilate + PRPP -> PPi + H+ + N-5-phosphoribosyl-anthranilate | cytosol | 2.4.2.18 | AL536_RS14810 | -
N-(5-Phospho-beta-D-ribosyl)anthranilate ketol-isomerase | N-5-phosphoribosyl-anthranilate <-> 1-(2-carboxyphenylamino)-1-deoxyribulose 5-phosphate | cytosol | 5.3.1.24 | AL536_RS14815 | -
1-(2-Carboxyphenylamino)-1-deoxy-D-ribulose-5-phosphate carboxy-lyase(cyclizing) | H+ + 1-(2-carboxyphenylamino)-1-deoxyribulose 5-phosphate -> H2O + CO2 + Indoleglycerol phosphate | cytosol | 4.1.1.48 | AL536_RS14815 | -
(1S,2R)-1-C-(indol-3-yl)glycerol 3-phosphate D-glyceraldehyde-3-phosphate-lyase | Indoleglycerol phosphate <-> Glyceraldehyde3-phosphate + indol | cytosol | 4.1.2.8, 4.2.1.20 | AL536_RS14825 and AL536_RS14820 | -
L-serine hydro-lyase (adding indole; L-tryptophan-forming) | L-Serine + indol -> H2O + L-Tryptophan | cytosol | 4.2.1.122, 4.2.1.20 | AL536_RS14825 and AL536_RS14820 | -
chorismate pyruvate-lyase (amino-accepting; anthranilate-forming) | NH3 + Chorismate -> H2O + Pyruvate + H+ + Anthranilate | cytosol | 4.1.3.27 | AL536_RS14805 and AL536_RS14800 | -
Chorismate pyruvatemutase | Chorismate -> Prephenate | cytosol | 5.4.99.5 | - | -
Prephenate:NAD+ oxidoreductase(decarboxylating) | NAD + Prephenate -> NADH + CO2 + p-hydroxyphenylpyruvate | cytosol | 1.3.1.12 | AL536_RS08755 | -
Prephenate:NADP+ oxidoreductase(decarboxylating) | NADP + Prephenate -> NADPH + CO2 + p-hydroxyphenylpyruvate | cytosol | 1.3.1.13 | AL536_RS08755 | -
prephenate hydro-lyase (decarboxylating; phenylpyruvate-forming) | H+ + Prephenate -> H2O + CO2 + Phenylpyruvate | cytosol | 4.2.1.51, 4.2.1.91 | (AL536_RS08795 and AL536_RS01525) or AL536_RS20380 | -
L-arogenate:2-oxoglutarate aminotransferase | Oxaloacetate + Pretyrosine <-> L-Aspartate + Prephenate | cytosol | 2.6.1.57, 2.6.1.78 | AL536_RS10360 | -
Shikimate:NADP+ 3-oxidoreductase | NADP + Shikimate <-> NADPH + H+ + 3-Dehydroshikimate | cytosol | 1.1.1.25, 1.1.1.282 | AL536_RS20055 or AL536_RS10335 | -
Phosphoenolpyruvate:D-erythrose-4-phosphate C-(1-carboxyvinyl)transferase (phosphate hydrolysing, 2-carboxy-2-oxoethyl-forming) | H2O + Phosphoenolpyruvate + D-Erythrose4-phosphate -> Phosphate + DAHP | cytosol | 2.5.1.54, 4.1.2.15 | AL536_RS00595 and AL536_RS13745 and AL536_RS08750 and AL536_RS11445 | -
2-Dehydro-3-deoxy-D-arabino-heptonate 7-phosphate phosphate-lyase (cyclyzing) | DAHP -> Phosphate + 5-Dehydroquinate | cytosol | 4.2.3.4 | AL536_RS21840 | -
3-Dehydroquinate hydro-lyase | 5-Dehydroquinate -> H2O + 3-Dehydroshikimate | cytosol | 4.2.1.10 | AL536_RS19440 | -